Mitochondrial type II fatty acid synthase in Saccharomyces cerevisiae S288C
Subsystem of iFF708 (Sophlechim/Modelagem-in-silico-de-plataformas-microbianas-em-escala-gen-mica), a genome-scale metabolic model of Saccharomyces cerevisiae S288C. It holds 11 reactions and 4 genes.

- 7 malonyl-[acp]_C3H3O3SR + acyl-[acp]_C3H4OSR2 + 13 NADPH_C21H30N7O17P3 -> 7 CO2_CO2 + 7 acyl-carrier protein_HSR + 13 NADP(+)_C21H28N7O17P3 + palmitoyl-[acp]_C16H31OSR in the mitochondrion. Grouped fatty acid synthesis, mitochondrial, encoded by ((ACP1 and CEM1) and MCT1) and OAR1.
- 7 malonyl-[acp]_C3H3O3SR + acyl-[acp]_C3H4OSR2 + 14 NADPH_C21H30N7O17P3 -> 7 CO2_CO2 + 7 acyl-carrier protein_HSR + hexadecanoyl-[acp]_C16H31OSR + 14 NADP(+)_C21H28N7O17P3 in the mitochondrion. Grouped fatty acid synthesis, mitochondrial, encoded by ((ACP1 and CEM1) and MCT1) and OAR1.
- 8 malonyl-[acp]_C3H3O3SR + acyl-[acp]_C3H4OSR2 + 15 NADPH_C21H30N7O17P3 -> 8 CO2_CO2 + 8 acyl-carrier protein_HSR + oleoyl-[acp]_C18H33OSR + 15 NADP(+)_C21H28N7O17P3 in the mitochondrion. Grouped fatty acid synthesis, mitochondrial, encoded by ((ACP1 and CEM1) and MCT1) and OAR1.
- 8 malonyl-[acp]_C3H3O3SR + acyl-[acp]_C3H4OSR2 + 16 NADPH_C21H30N7O17P3 -> 8 CO2_CO2 + 8 acyl-carrier protein_HSR + stearoyl-[acp]_C18H35OSR + 16 NADP(+)_C21H28N7O17P3 in the mitochondrion. Grouped fatty acid synthesis, mitochondrial, encoded by ((ACP1 and CEM1) and MCT1) and OAR1.
- 8 malonyl-[acp]_C3H3O3SR + acyl-[acp]_C3H4OSR2 + 14 NADPH_C21H30N7O17P3 -> alpha-linolenoyl-[acp]_C18H29OSR + 8 CO2_CO2 + 8 acyl-carrier protein_HSR + 14 NADP(+)_C21H28N7O17P3 in the mitochondrion. Grouped fatty acid synthesis, mitochondrial, encoded by ((ACP1 and CEM1) and MCT1) and OAR1.
- 5 malonyl-[acp]_C3H3O3SR + acyl-[acp]_C3H4OSR2 + 10 NADPH_C21H30N7O17P3 -> 5 CO2_CO2 + 5 acyl-carrier protein_HSR + 10 NADP(+)_C21H28N7O17P3 + dodecanoyl-[acp]_C12H23OSR in the mitochondrion. Grouped fatty acid synthesis, mitochondrial, encoded by ((ACP1 and CEM1) and MCT1) and OAR1.
- 4 malonyl-[acp]_C3H3O3SR + acyl-[acp]_C3H4OSR2 + 8 NADPH_C21H30N7O17P3 -> 4 CO2_CO2 + 4 acyl-carrier protein_HSR + decanoyl-[acp]_C10H19OSR + 8 NADP(+)_C21H28N7O17P3 in the mitochondrion. Grouped fatty acid synthesis, mitochondrial, encoded by ((ACP1 and CEM1) and MCT1) and OAR1.
- 6 malonyl-[acp]_C3H3O3SR + acyl-[acp]_C3H4OSR2 + 11 NADPH_C21H30N7O17P3 -> 6 CO2_CO2 + 6 acyl-carrier protein_HSR + tetradecenoyl-[acp] + 11 NADP(+)_C21H28N7O17P3 in the mitochondrion. Grouped fatty acid synthesis, mitochondrial, encoded by ((ACP1 and CEM1) and MCT1) and OAR1.
- 6 malonyl-[acp]_C3H3O3SR + acyl-[acp]_C3H4OSR2 + 12 NADPH_C21H30N7O17P3 -> 6 CO2_CO2 + 6 acyl-carrier protein_HSR + 12 NADP(+)_C21H28N7O17P3 + myristoyl-[acp]_C14H27OSR in the mitochondrion. Grouped fatty acid synthesis, mitochondrial, encoded by ((ACP1 and CEM1) and MCT1) and OAR1.
- ubiquinone-9_C54H82O4 + NADH_C21H29N7O14P2 -> ubiquinols_C14H20O4 + NAD(+)_C21H27N7O14P2 in the mitochondrion. Acyl carrier protein, mitochondrial, encoded by ACP1.
- malonyl-[acp]_C3H3O3SR + acyl-[acp]_C3H4OSR2 -> CO2_CO2 + acyl-carrier protein_HSR + 3-oxoacyl-[acp]_C3H2O2SR2 in the mitochondrion. 3-oxoacyl-[acyl-carrier-protein] synthase homolog (EC 2.3.1.41), encoded by CEM1.

Genes: ACP1, CEM1, MCT1, OAR1